One subsystem of R_gnavus (DriesClose/Validation-PaRMMoSaHN), a genome-scale metabolic model of an organism or community that the file does not name: 4 reactions and 3 genes.

reaction | equation | compartment | EC | gene rule | PMID
(R)-Glycerate:NAD+ oxidoreductase | H+ + Tartronate semialdehyde + NADH -> NAD + Glycerate | cytosol | 1.1.1.60 | BPNJPA_06015 | -
ATP:(R)-glycerate 2-phosphotransferase | ATP + Glycerate -> H+ + ADP + 2-Phospho-D-glycerate | cytosol | 2.7.1.165 | BPNJPA_07900 | -
(R)-Glycerate:NADP+ oxidoreductase | H+ + Tartronate semialdehyde + NADPH -> NADP + Glycerate | cytosol | 1.1.1.60 | BPNJPA_06015 | -
galactarate hydro-lyase (5-dehydro-4-deoxy-D-glucarate-forming) | D-Mucic acid -> H2O + 5-Dehydro-4-deoxy-D-glucarate | cytosol | 4.2.1.42 | BPNJPA_09855 | -

Subsystem: D-galactarate degradation I